Geraniol degradation in Sphingobacterium thalpophilum
Subsystem of 259.5 (emmamglass/ProbioticsAndWomensHealth), a genome-scale metabolic model of Sphingobacterium thalpophilum. It holds 7 reactions and 4 genes.
The model file names no subsystems; reactions are grouped by the subsystem or pathway that their identifiers have in BiGG, VMH, KEGG or MetaCyc, so a group may be only a fragment of its pathway.
Identifiers like stha:NCTC11429_04833 are KEGG genes, often of other species, which seem to stand in for this genome's matching genes.

1. 3-hydroxy-5-methylhex-4-enoyl-CoA hydro-lyase, EC 4.2.1.-, 4.2.1.17
   (2E)-5-Methylhexa-2,4-dienoyl-CoA + H2O ⇌ 3-Hydroxy-5-methylhex-4-enoyl-CoA  (cytosol)
   Genes: stha:NCTC11429_04833

2. 3-hydroxy-5-methylhex-4-enoyl-CoA:NAD+ oxidoreductase, EC 1.1.1.35
   3-Hydroxy-5-methylhex-4-enoyl-CoA + NAD ⇌ 5-Methyl-3-oxo-4-hexenoyl-CoA + NADH + H+  (cytosol)
   Genes: stha:NCTC11429_04833

3. 3-methylcrotonyl-CoA:acetyl-CoA C-acyltransferase, EC 2.3.1.-, 2.3.1.16
   CoA + 5-Methyl-3-oxo-4-hexenoyl-CoA ⇌ Acetyl-CoA + Dimethylacryloyl-CoA  (cytosol)
   Genes: stha:NCTC11429_01984

4. 7-methyl-3-oxo-6-octenoyl-CoA:acetyl-CoA C-acyltransferase, EC 2.3.1.-, 2.3.1.16
   CoA + 7-Methyl-3-oxo-6-octenoyl-CoA ⇌ 5-Methylhex-4-enoyl-CoA + Acetyl-CoA  (cytosol)
   Genes: stha:NCTC11429_01984

5. 3-Hydroxy-3-(4-Methylpent-3-En-1-Yl)Glutaryl-Coa Acetate-Lyase (7-Methyl-3-Oxooct-6-Enoyl-Coa-Forming), EC 4.1.3.26, 4.1.3.4
   3-Hydroxy-3-(4-methylpent-3-en-1-yl)glutaryl-CoA ⇌ 7-Methyl-3-oxo-6-octenoyl-CoA + Acetate  (cytosol)
   Genes: stha:NCTC11429_05045

6. rxn07876, EC 1.2.1.-
   (R)-(+)-Citronellal + H2O + NAD ⇌ Citronellate + NADH + 2 H+  (cytosol)
   Genes: hhy:Halhy_4464

7. rxn07885, EC 1.2.1.-
   (S)-(-)-Citronellal + H2O + NAD ⇌ NADH + 2 H+ + Citronellate  (cytosol)
   Genes: hhy:Halhy_4464